A KEGG organism pathway
Organism: Candidate division SR1 bacterium Aalborg_AAW-1 (Prokaryotes > Bacteria > Bacteria incertae sedis > unclassified Absconditabacteria)
Derived from the reference map by orthology, which does not show that the pathway is active here.
Only part of this genome's gene assignments is listed here.

Reactions
  Nicotinate D-ribonucleotide <=> Deamino-NAD+. ATP + Nicotinate D-ribonucleotide <=> Diphosphate + Deamino-NAD+ (R03005, EC 2.7.7.1). Catalysed by HTH-type transcriptional regulator, transcriptional repressor of NAD biosynthesis genes: nadR (XF24_00879); bifunctional NMN adenylyltransferase/nudix hydrolase: XF24_00874.
  Deamino-NAD+ => NAD+. ATP + Deamino-NAD+ + Ammonia <=> AMP + Diphosphate + NAD+ (R00189, EC 6.3.1.5). Catalysed by NAD+ synthase: nadE (XF24_00876).
  Nicotinate D-ribonucleotide <=> Nicotinate. Nicotinate D-ribonucleotide + Diphosphate + ADP + Orthophosphate <=> Nicotinate + 5-Phospho-alpha-D-ribose 1-diphosphate + ATP + H2O + H+ (R01724, EC 6.3.4.21). Catalysed by nicotinate phosphoribosyltransferase: pncB (XF24_00875).
  Nicotinamide D-ribonucleotide <=> NAD+. ATP + Nicotinamide D-ribonucleotide <=> Diphosphate + NAD+ (R00137, EC 2.7.7.1). Catalysed by HTH-type transcriptional regulator, transcriptional repressor of NAD biosynthesis genes: nadR; bifunctional NMN adenylyltransferase/nudix hydrolase: XF24_00874.
  Nicotinamide-beta-riboside => Nicotinamide D-ribonucleotide. ATP + Nicotinamide-beta-riboside <=> ADP + Nicotinamide D-ribonucleotide (R02324, EC 2.7.1.22). Catalysed by HTH-type transcriptional regulator, transcriptional repressor of NAD biosynthesis genes: nadR.

This pathway is Nicotinate and nicotinamide metabolism - Candidate division SR1 bacterium Aalborg_AAW-1.
KEGG pathway srg00760
Class: Metabolism > Metabolism of cofactors and vitamins
